Central Metabolism in an organism or community that the file does not name
Subsystem of lane122s000528_shovill (franciscozorrilla/soil_auxo), a genome-scale metabolic model of an organism or community that the file does not name. It holds 3 reactions and 6 genes.
The model file names no subsystems; reactions are grouped by the subsystem or pathway that their identifiers have in BiGG, VMH, KEGG or MetaCyc, so a group may be only a fragment of its pathway.

1. Isobutyryl-CoA mutase, EC 5.4.99.13
   Butanoyl-CoA <=> Isobutyryl-CoA  (cytosol)
   Rhea 13141, 13142; KEGG R01181; MetaNetX MNXR100777

2. Inositol 2-dehydrogenase, EC 1.1.1.18
   Myo-Inositol + NAD+ => 2-Inosose + H+ + NADH  (cytosol)
   Genes: contig00001_877 or contig00002_1023 or contig00005_150
   Rhea 16949, 16950; KEGG R01183; MetaNetX MNXR100842

3. 3-oxoacid CoA-transferase (Succinyl-CoA: acetoacetate), EC 2.8.3.5
   Acetoacetate + Succinyl-CoA <=> Acetoacetyl-CoA + Succinate  (cytosol)
   Genes: contig00002_152 or (contig00005_221 and contig00005_222)
   Rhea 25480, 25481; KEGG R00410; MetaNetX MNXR102148